One subsystem of SRR9274882.asm1 (Gibbons-Lab/2021_microbiome_course_data), a genome-scale metabolic model of an organism or community that the file does not name: 18 reactions and 14 genes.
The model file names no subsystems; reactions are grouped by the subsystem or pathway that their identifiers have in BiGG, VMH, KEGG or MetaCyc, so a group may be only a fragment of its pathway.

reaction | equation | compartment | EC | gene rule | PMID
Alkaline phosphatase (Dihydroneopterin) | 2-Amino-4-hydroxy-6-(erythro-1,2,3-trihydroxypropyl)dihydropteridine triphosphate + 3 H2O → Dihydroneopterin + 2 H+ + 3 Phosphate | cytosol | - | k141_85_26 | -
4-(cytidine 5'-diphospho)-2-C-methyl-D-erythritol kinase | 4-(cytidine 5'-diphospho)-2-C-methyl-D-erythritol + ATP → 2-phospho-4-(cytidine 5'-diphospho)-2-C-methyl-D-erythritol + ADP + H+ | cytosol | - | k141_40_6 | -
Dephospho-CoA kinase | ATP + Dephospho-CoA → ADP + Coenzyme A + H+ | cytosol | - | k141_42_195 | -
GTP cyclohydrolase II | GTP + 3 H2O → 2 5 Diamino 6 hydroxy 4 5 phosphoribosylamino pyrimidine + Formate + 2 H+ + Diphosphate | cytosol | - | - | -
ATP:GTP 3'-diphosphotransferase | ATP + GTP → AMP + Guanosine 3'-diphosphate 5'-triphosphate + H+ | cytosol | 2.7.6.5 | k141_44_114 or k141_44_143 | -
Hydroxymethylpyrimidine kinase (ATP) | 4-Amino-5-hydroxymethyl-2-methylpyrimidine + ATP → 4-Amino-2-methyl-5-phosphomethylpyrimidine + ADP + H+ | cytosol | - | k141_44_282 | -
Lipoate-ATP adenylate transferase | ATP + H+ + Lipoate → Lipoyl-AMP + Diphosphate | cytosol | - | k141_64_4 | -
NAD kinase | ATP + Nicotinamide adenine dinucleotide → ADP + Nicotinamide adenine dinucleotide phosphate + H+ | cytosol | - | k141_102_43 | -
Phosphopantothenate-cysteine ligase | D-4'-Phosphopantothenate + CTP + L-Cysteine → N-((R)-4-Phosphopantothenoyl)-L-cysteine + CMP + Diphosphate + H+ | cytosol | - | k141_104_75 | -
Riboflavin kinase | ATP + Riboflavin C17H20N4O6 → ADP + FMN C17H19N4O9P + H+ | cytosol | - | k141_93_208 | -
FMN adenylyltransferase | ATP + FMN C17H19N4O9P + H+ → Flavin adenine dinucleotide oxidized + Diphosphate | cytosol | - | k141_93_208 | -
Riboflavin synthase | 4-(1-D-Ribitylamino)-5-aminouracil + 3,4-dihydroxy-2-butanone 4-phosphate → 6,7-Dimethyl-8-(1-D-ribityl)lumazine + 2 H2O + Phosphate | cytosol | - | - | -
Staphyloferrin A Mediated Iron Acquisition | Fe2+ + Staphyloferrin A ⇌ Iron bound extracellular staphyloferrin A | extracellular space | - | k141_44_151 | -
Staphyloferrin B Mediated Iron Acquisition | Fe2+ + Staphyloferrin B ⇌ Iron bound extracellular staphyloferrin B | extracellular space | - | k141_44_151 | -
Hydrogen peroxide reductase (thioredoxin) | Hydrogen peroxide + Reduced thioredoxin → 2 H2O + Oxidized thioredoxin | cytosol | 1.11.1.15, 1.11.1.16 | k141_64_16 | -
Glycine-cleavage complex | GcvH N6-(lipoyl)lysine + Glycine + H+ → CO2 + S-Aminomethyldihydrolipoylprotein (gcvH) | cytosol | - | k141_64_11 | -
Glycine cleavage complex | S-Aminomethyldihydrolipoylprotein (gcvH) + 5,6,7,8-Tetrahydrofolate → Dihydrolipolprotein (gcvH) + 5,10-Methylenetetrahydrofolate + Ammonium | cytosol | - | k141_64_11 | -
Glycine-cleavage complex | Dihydrolipolprotein (gcvH) + Nicotinamide adenine dinucleotide ⇌ GcvH N6-(lipoyl)lysine + H+ + Nicotinamide adenine dinucleotide - reduced | cytosol | - | k141_102_14 and k141_64_11 | -

Subsystem: Cofactor and Prosthetic Group Metabolism